Lactobacillus aviarius strain UMNLAv10 (Tjmoutinho/Lactobacillus): Ubiquinone and other terpenoid-quinone biosynthesis
Organism: Ligilactobacillus aviarius
7 reactions and 1 gene.
The model file names no subsystems; reactions are grouped by the subsystem or pathway that their identifiers have in BiGG, VMH, KEGG or MetaCyc, so a group may be only a fragment of its pathway.

1. L-Tyrosine:2-oxoglutarate aminotransferase, EC 2.6.1.1, 2.6.1.5, 2.6.1.57
   2-Oxoglutarate + L-Tyrosine <=> L-Glutamate + p-hydroxyphenylpyruvate  (cytosol)
   Genes: 1606__SBML_DOT:SBML_DOT__peg_._831

2. rxn03397_c, EC 2.1.1.201
   S-Adenosyl-L-methionine + 2-Octaprenyl-6-methoxy-1,4-benzoquinone => S-Adenosyl-homocysteine + H+ + 2-Octaprenyl-3-methyl-6-methoxy-1,4-benzoquinone  (cytosol)

3. 2-Octaprenyl-3-methyl-6-methoxy-1,4-benzoquinone ,NADPH2:oxygen oxidoreductase, EC 1.14.13.-
   NADPH + O2 + H+ + 2-Octaprenyl-3-methyl-6-methoxy-1,4-benzoquinone => H2O + NADP + 2-Octaprenyl-3-methyl-5-hydroxy-6-methoxy-1,4-benzoquinone  (cytosol)

4. 3-demethylubiquinone-9 3-o-methyltransferase, EC 2.1.1.64
   S-Adenosyl-L-methionine + 2-Octaprenyl-3-methyl-5-hydroxy-6-methoxy-1,4-benzoquinone => S-Adenosyl-homocysteine + H+ + Ubiquinone-8  (cytosol)

5. all-trans-octaprenyl-diphosphate:4-hydroxybenzoate 3-octaprenyltransferase, EC 2.5.1.-, 2.5.1.39
   4-Hydroxybenzoate + Farnesylfarnesylgeraniol => PPi + H+ + 3-Octaprenyl-4-hydroxybenzoate  (cytosol)

6. 3-octaprenyl-4-hydroxybenzoate carboxy-lyase, EC 4.1.1.-
   H+ + 3-Octaprenyl-4-hydroxybenzoate => CO2 + 2-Octaprenylphenol  (cytosol)

7. S-adenosyl-L-methionine:3-(all-trans-octaprenyl)benzene-1,2-diol 2-O-methyltransferase, EC 2.1.1.222
   S-Adenosyl-L-methionine + 2-Octaprenyl-6-hydroxyphenol => S-Adenosyl-homocysteine + H+ + 2-Octaprenyl-6-methoxyphenol  (cytosol)